# Galactose Degradation/Leloir Pathway (SMP0437324)

Organism: Bacteroides sp. D1
Category: Metabolite Pathway / Metabolic
Propagated by homology from SMP0000903

## Summary
The degradation of galactose, also known as Leloir pathway, requires 3 main enzymes once Beta-D-galactose has been converted to galactose through an Aldose-1-epimerase. These are: galactokinase , galactose-1-phosphate uridylyltransferase and UDP-glucose 4-epimerase. Beta-D-galactose can be uptaken from the environment through a galactose proton symporter. It can also be produced by lactose degradation involving a lactose permease to uptake lactose from the environment and a beta-galactosidase to turn lactose into Beta-D-galactose. Galactose is degraded through the following process: Beta-D-galactose is introduced into the cytoplasm through a galactose proton symporter, or it can be synthesized from an alpha lactose that is introduced into the cytoplasm through a lactose permease. Alpha lactose interacts with water through a beta-galactosidase resulting in a beta-D-glucose and beta-D-galactose. Beta-D-galactose is isomerized into D-galactose. D-Galactose undergoes phosphorylation through a galactokinase, hence producing galactose 1 phosphate. On the other side of the pathway, a gluose-1-phosphate (product of the interaction of alpha-D-glucose 6-phosphate with a phosphoglucomutase resulting in a alpha-D-glucose-1-phosphate, an isomer of Glucose 1-phosphate, or an isomer of Beta-D-glucose 1-phosphate) interacts with UTP and a hydrogen ion in order to produce a uridine diphosphate glucose. This is followed by the interaction of galactose-1-phosphate with an established amount of uridine diphosphate glucose through a galactose-1-phosphate uridylyltransferase, which in turn output a glucose-1-phosphate and a uridine diphosphate galactose. The glucose -1-phosphate is transformed into a uridine diphosphate glucose through UTP--glucose-1-phosphate uridylyltransferase. The product, uridine diphosphate glucose, can undergo a reversible reaction in which it can be turned into uridine diphosphategalactose through an UDP-glucose 4-epimerase, and so the cycle can keep going as long as more lactose or galactose is imported into the cell.